Cardiolipin Biosynthesis CL(18:0/18:4(6Z,9Z,12Z,15Z)/20:4(5Z,8Z,11Z,14Z)/20:2(11Z,14Z)) (SMP0212918)

Organism: Homo sapiens
Category: Metabolite Pathway / Metabolic

Summary:
Cardiolipin (CL) is an important component of the inner mitochondrial membrane where it constitutes about 20% of the total lipid composition. It is essential for the optimal function of numerous enzymes that are involved in mitochondrial energy metabolism (Wikipedia). Cardiolipin biosynthesis occurs mainly in the mitochondria, but there also exists an alternative synthesis route for CDP-diacylglycerol that takes place in the endoplasmic reticulum. This second route may supplement this pathway. All membrane-localized enzymes are coloured dark green in the image. First, dihydroxyacetone phosphate (or glycerone phosphate) from glycolysis is used by the cytosolic enzyme glycerol-3-phosphate dehydrogenase [NAD(+)] to synthesize sn-glycerol 3-phosphate. Second, the mitochondrial outer membrane enzyme glycerol-3-phosphate acyltransferase esterifies an acyl-group to the sn-1 position of sn-glycerol 3-phosphate to form 1-acyl-sn-glycerol 3-phosphate (lysophosphatidic acid or LPA). Third, the enzyme 1-acyl-sn-glycerol-3-phosphate acyltransferase converts LPA into phosphatidic acid (PA or 1,2-diacyl-sn-glycerol 3-phosphate) by esterifying an acyl-group to the sn-2 position of the glycerol backbone. PA is then transferred to the inner mitochondrial membrane to continue cardiolipin synthesis. Fourth, magnesium-dependent phosphatidate cytidylyltransferase catalyzes the conversion of PA into CDP-diacylglycerol. Fifth, CDP-diacylglycerol--glycerol-3-phosphate 3-phosphatidyltransferase synthesizes phosphatidylglycerophosphate (PGP). Sixth, phosphatidylglycerophosphatase and protein-tyrosine phosphatase dephosphorylates PGP to form phosphatidylglycerol (PG). Last, cardiolipin synthase catalyzes the synthesis of cardiolipin by transferring a phosphatidyl group from a second CDP-diacylglycerol to PG. It requires a divalent metal cation cofactor.

Proteins:
Glycerol-3-phosphate dehydrogenase [NAD(+)], cytoplasmic (GPD1, P21695); 1-Acyl-sn-glycerol-3-phosphate acyltransferase epsilon (AGPAT5, Q9NUQ2); Phosphatidate cytidylyltransferase 2 (CDS2, O95674); CDP-diacylglycerol--glycerol-3-phosphate 3-phosphatidyltransferase, mitochondrial (PGS1, Q32NB8); Phosphatidylglycerophosphatase and protein-tyrosine phosphatase 1 (PTPMT1, Q8WUK0); Cardiolipin synthase (CRLS1, Q9UJA2); Glycerol-3-phosphate acyltransferase

Genes in the diagram:
GPAM

Metabolites:
CDP-DG(20:4(5Z,8Z,11Z,14Z)/20:2(11Z,14Z)); Coenzyme A; Cytidine monophosphate; Cytidine triphosphate; Dihydroxyacetone phosphate; Glycerol 3-phosphate; Heptadecanoyl-CoA; Hydrogen Ion; LysoPA(18:0/0:0); NAD; NADH; PA(18:0/18:4(6Z,9Z,12Z,15Z)); PG(16:0/16:0); Phosphate; Pyrophosphate; Stearidonoyl-CoA; Water

Reactions among these elements:
1. Dihydroxyacetone phosphate + NADH => Glycerol 3-phosphate + NAD; catalysed by Glycerol-3-phosphate dehydrogenase [NAD(+)], cytoplasmic (GPD1)
2. LysoPA(18:0/0:0) + Stearidonoyl-CoA => Coenzyme A + PA(18:0/18:4(6Z,9Z,12Z,15Z)); catalysed by 1-Acyl-sn-glycerol-3-phosphate acyltransferase epsilon

References:
PMID 16678169, PMID 21173190, PMID 22409430, PMID 16460752, PMID 24549054, PMID 7772607, PMID 14702039, PMID 17974005